Tropane, piperidine and pyridine alkaloid biosynthesis in Francisella tularensis subsp. tularensis (strain WY96-3418)
Subsystem of Path2Models BMID000000140585, a genome-scale metabolic model of Francisella tularensis subsp. tularensis (strain WY96-3418). It holds 3 reactions and 3 genes.
The model assigns no subsystems; reactions are grouped by the KEGG pathway of their KEGG reaction, so a group may be only a fragment of its pathway. Arrows are two-way because the pipeline did not curate directions.

- H(+) + L-lysinium(1+) ⇌ CO(2) + cadaverine in the intracellular. L-lysine carboxy-lyase (cadaverine-forming) (EC 4.1.1.18), encoded by FTW_1667. KEGG R00462.
- 2-oxoglutarate + L-phenylalanine ⇌ keto-phenylpyruvate + L-glutamate in the intracellular. L-Phenylalanine:2-oxoglutarate aminotransferase (EC 2.6.1.1, 2.6.1.24, 2.6.1.42, 2.6.1.5, 2.6.1.57, 2.6.1.58, 2.6.1.60, 2.6.1.7, 2.6.1.9), encoded by FTW_1208 or FTW_1295. KEGG R00694.
- pyruvate + L-phenylalanine ⇌ keto-phenylpyruvate + L-alanine zwitterion in the intracellular. L-phenylalanine:pyruvate aminotransferase (EC 2.6.1.58), encoded by FTW_1208 or FTW_1295. KEGG R00692.

Genes: FTW_1667, FTW_1208, FTW_1295